Cysteine and methionine metabolism in an organism or community that the file does not name
Subsystem of tullyi_protein (tomstoten/bionetwork_project), a genome-scale metabolic model of an organism or community that the file does not name. It holds 6 reactions and 8 genes.
The model file names no subsystems; reactions are grouped by the subsystem or pathway that their identifiers have in BiGG, VMH, KEGG or MetaCyc, so a group may be only a fragment of its pathway.
The model names genes by KEGG entries, such as mdv:C5Q96_00430. These are probably homologs, not this organism's own genes.

1. 2-keto-4-methylthiobutyrate transamination (rxn32249_c), EC 2.6.1.5, 2.6.1.57
   4-methylthio 2-oxobutyrate + L-Glutamate <=> L-Methionine + 2-Oxoglutarate  (cytosol)
   Genes: mdv:C5Q96_00430

2. Methionine Adenosyltransferase (rxn28979_c), EC 2.5.1.6
   H2O + ATP + L-Methionine => Phosphate + PPi + S-Adenosyl-L-methionine + H+  (cytosol)
   Genes: mgz:GCW_92659

3. DNA (cytosine-5-)-methyltransferase (rxn35283_c), EC 2.1.1.37
   S-Adenosyl-L-methionine + DNA cytosine <=> S-Adenosyl-homocysteine + DNA 5-methylcytosine + H+  (cytosol)
   Genes: mdv:C5Q96_04335 or lli:uc509_0066 or ere:EUBREC_0628 or esg:EsVE80_06930

4. S-Adenosyl-L-homocysteine homocysteinylribohydrolase (rxn00143_c), EC 3.2.2.9
   H2O + S-Adenosyl-homocysteine <=> S-Ribosylhomocysteine + Adenine  (cytosol)
   Genes: mgn:HFMG06NCA_3045

5. 5'-methylthioadenosine nucleosidase (rxn30734_c), EC 3.2.2.16, 3.2.2.9
   5-Methylthioadenosine + H2O <=> 5-Methylthio-D-ribose + Adenine  (cytosol)
   Genes: mgn:HFMG06NCA_3045

6. 3-Mercaptolactate:NAD+ oxidoreductase (rxn02228_c), EC 1.1.1.27
   3-Mercaptolactate + NAD <=> Mercaptopyruvate + NADH + H+  (cytosol)
   Genes: mgf:MGF_0480

Genes: mdv:C5Q96_04335, lli:uc509_0066, ere:EUBREC_0628, esg:EsVE80_06930, mdv:C5Q96_00430, mgf:MGF_0480, mgz:GCW_92659, mgn:HFMG06NCA_3045